iJO1366_heterologous (escher/escher.github.io): Histidine metabolism
Organism: an organism or community that the file does not name
10 reactions.
The model file names no subsystems; reactions are grouped by the subsystem or pathway that their identifiers have in BiGG, VMH, KEGG or MetaCyc, so a group may be only a fragment of its pathway.

reaction | equation | compartment | EC | gene rule | PMID
PRPPS: Phosphoribosylpyrophosphate synthetase | Alpha-D-Ribose 5-phosphate + ATP <-> 5-Phospho-alpha-D-ribose 1-diphosphate + H+ + AMP | cytosol | 2.7.6.1 | - | -
ATPPRT: ATP phosphoribosyltransferase | ATP + 5-Phospho-alpha-D-ribose 1-diphosphate -> Diphosphate + 1-(5-Phosphoribosyl)-ATP | cytosol | 2.4.2.17 | - | -
PRATPP: Phosphoribosyl-ATP pyrophosphatase | 1-(5-Phosphoribosyl)-ATP + H2O -> Diphosphate + 1-(5-Phosphoribosyl)-AMP + H+ | cytosol | 3.6.1.31 | - | -
PRAMPC: Phosphoribosyl-AMP cyclohydrolase | H2O + 1-(5-Phosphoribosyl)-AMP -> 1-(5-Phosphoribosyl)-5-[(5-phosphoribosylamino)methylideneamino]imidazole-4-carboxamide | cytosol | 3.5.4.19 | - | -
PRMICI: 1-(5-phosphoribosyl)-5-[(5-phosphoribosylamino)methylideneamino)imidazole-4-carboxamide isomerase | 1-(5-Phosphoribosyl)-5-[(5-phosphoribosylamino)methylideneamino]imidazole-4-carboxamide <-> 5-[(5-phospho-1-deoxyribulos-1-ylamino)methylideneamino]-1-(5-phosphoribosyl)imidazole-4-carboxamide | cytosol | 5.3.1.16 | - | -
IG3PS: Imidazole-glycerol-3-phosphate synthase | 5-[(5-phospho-1-deoxyribulos-1-ylamino)methylideneamino]-1-(5-phosphoribosyl)imidazole-4-carboxamide + L-Glutamine -> 5-Amino-1-(5-Phospho-D-ribosyl)imidazole-4-carboxamide + L-Glutamate + D-erythro-1-(Imidazol-4-yl)glycerol 3-phosphate + H+ | cytosol | 2.4.2.-, 4.1.3.-, 4.3.2. | - | -
IGPDH: Imidazoleglycerol-phosphate dehydratase | D-erythro-1-(Imidazol-4-yl)glycerol 3-phosphate -> H2O + 3-(Imidazol-4-yl)-2-oxopropyl phosphate | cytosol | 4.2.1.19 | - | -
HSTPT: Histidinol-phosphate transaminase | L-Glutamate + 3-(Imidazol-4-yl)-2-oxopropyl phosphate -> 2-Oxoglutarate + L-Histidinol phosphate | cytosol | 2.6.1.9 | - | -
HISTP: Histidinol-phosphatase | L-Histidinol phosphate + H2O -> L-Histidinol + Phosphate | cytosol | 3.1.3.15 | - | -
HISTD: Histidinol dehydrogenase | L-Histidinol + H2O + 2 NAD+ -> L-Histidine + 3 H+ + 2 NADH | cytosol | 1.1.1.23 | - | -